bin_126 (David-Lee86/min-com-choc): nicotinate degradation I
Organism: an organism or community that the file does not name
6 reactions and 10 genes.

1. nicotinate dehydrogenase (cytochrome) (NICOTINATE-DEHYDROGENASE-RXN)
   nicotinate + H2O + 2 an oxidized cytochrome => 6-hydroxynicotinate + 2 a reduced cytochrome + 2 H+  (cytosol)
   Genes: (bin_126_contig5_199077_199559_-) or (bin_126_contig5_194603_196702_-) or (bin_126_contig5_196914_197480_-) or (bin_126_contig5_197513_197956_-)

2. 6-hydroxynicotinic acid monooxygenase (RXN-7573)
   6-hydroxynicotinate + NADH + 2 H+ + dioxygen => 2,5-dihydroxypyridine + NAD+ + CO2 + H2O  (cytosol)
   Genes: bin_126_contig5_199583_200707_-

3. 2,5-dihydroxypyridine dioxygenase. (1.13.11.9-RXN)
   2,5-dihydroxypyridine + dioxygen => H+ + N-formylmaleamate  (cytosol)
   Genes: bin_126_contig5_193499_194503_-

4. N-Formyl maleate deformylase (RXN-11318)
   N-formylmaleamate + H2O => H+ + maleamate + formate  (cytosol)
   Genes: bin_126_contig5_192052_192846_-

5. Pyrazinamidase (RXN-646)
   maleamate + H2O => maleate + ammonium  (cytosol)
   Genes: (bin_126_contig5_193233_193499_-) or (bin_126_contig5_192868_193221_-)

6. Maleate cis-trans-isomerase (MALEATE-ISOMERASE-RXN)
   maleate => fumarate  (cytosol)
   Genes: bin_126_contig5_191206_191997_-

Genes: bin_126_contig5_199583_200707_-, bin_126_contig5_199077_199559_-, bin_126_contig5_194603_196702_-, bin_126_contig5_196914_197480_-, bin_126_contig5_197513_197956_-, bin_126_contig5_193499_194503_-, bin_126_contig5_193233_193499_-, bin_126_contig5_192868_193221_-, bin_126_contig5_192052_192846_-, bin_126_contig5_191206_191997_-